Cardiolipin Biosynthesis CL(18:0/22:5(4Z,7Z,10Z,13Z,16Z)/18:1(9Z)/16:1(9Z)) (SMP0213364)

Organism: Homo sapiens
Category: Metabolite Pathway / Metabolic

Summary
Cardiolipin (CL) is an important component of the inner mitochondrial membrane where it constitutes about 20% of the total lipid composition. It is essential for the optimal function of numerous enzymes that are involved in mitochondrial energy metabolism (Wikipedia). Cardiolipin biosynthesis occurs mainly in the mitochondria, but there also exists an alternative synthesis route for CDP-diacylglycerol that takes place in the endoplasmic reticulum. This second route may supplement this pathway. All membrane-localized enzymes are coloured dark green in the image. First, dihydroxyacetone phosphate (or glycerone phosphate) from glycolysis is used by the cytosolic enzyme glycerol-3-phosphate dehydrogenase [NAD(+)] to synthesize sn-glycerol 3-phosphate. Second, the mitochondrial outer membrane enzyme glycerol-3-phosphate acyltransferase esterifies an acyl-group to the sn-1 position of sn-glycerol 3-phosphate to form 1-acyl-sn-glycerol 3-phosphate (lysophosphatidic acid or LPA). Third, the enzyme 1-acyl-sn-glycerol-3-phosphate acyltransferase converts LPA into phosphatidic acid (PA or 1,2-diacyl-sn-glycerol 3-phosphate) by esterifying an acyl-group to the sn-2 position of the glycerol backbone. PA is then transferred to the inner mitochondrial membrane to continue cardiolipin synthesis. Fourth, magnesium-dependent phosphatidate cytidylyltransferase catalyzes the conversion of PA into CDP-diacylglycerol. Fifth, CDP-diacylglycerol--glycerol-3-phosphate 3-phosphatidyltransferase synthesizes phosphatidylglycerophosphate (PGP). Sixth, phosphatidylglycerophosphatase and protein-tyrosine phosphatase dephosphorylates PGP to form phosphatidylglycerol (PG). Last, cardiolipin synthase catalyzes the synthesis of cardiolipin by transferring a phosphatidyl group from a second CDP-diacylglycerol to PG. It requires a divalent metal cation cofactor.

Proteins
Glycerol-3-phosphate dehydrogenase [NAD(+)], cytoplasmic (GPD1, P21695); 1-Acyl-sn-glycerol-3-phosphate acyltransferase epsilon (AGPAT5, Q9NUQ2); Phosphatidate cytidylyltransferase 2 (CDS2, O95674); CDP-diacylglycerol--glycerol-3-phosphate 3-phosphatidyltransferase, mitochondrial (PGS1, Q32NB8); Phosphatidylglycerophosphatase and protein-tyrosine phosphatase 1 (PTPMT1, Q8WUK0); Cardiolipin synthase (CRLS1, Q9UJA2); Glycerol-3-phosphate acyltransferase

Genes in the diagram
GPAM

Metabolites
CDP-DG(18:0/22:5(4Z,7Z,10Z,13Z,16Z)); CDP-DG(18:1(9Z)/16:1(9Z)); Coenzyme A; Cytidine monophosphate; Cytidine triphosphate; Dihydroxyacetone phosphate; Glycerol 3-phosphate; Heptadecanoyl-CoA; Hydrogen Ion; LysoPA(18:0/0:0); NAD; NADH; Osbondoyl-CoA; PA(18:0/22:5(4Z,7Z,10Z,13Z,16Z)); PG(16:0/16:0); PGP(18:0/22:5(4Z,7Z,10Z,13Z,16Z)); Phosphate; Pyrophosphate; Water

Reactions among these elements
1. Dihydroxyacetone phosphate + NADH => Glycerol 3-phosphate + NAD; catalyst: Glycerol-3-phosphate dehydrogenase [NAD(+)], cytoplasmic (GPD1)
2. LysoPA(18:0/0:0) + Osbondoyl-CoA => PA(18:0/22:5(4Z,7Z,10Z,13Z,16Z)) + Coenzyme A; catalyst: 1-Acyl-sn-glycerol-3-phosphate acyltransferase epsilon (AGPAT5)
3. Cytidine triphosphate + PA(18:0/22:5(4Z,7Z,10Z,13Z,16Z)) => Pyrophosphate + CDP-DG(18:0/22:5(4Z,7Z,10Z,13Z,16Z)); catalyst: Phosphatidate cytidylyltransferase 2 (CDS2)
4. CDP-DG(18:0/22:5(4Z,7Z,10Z,13Z,16Z)) + Glycerol 3-phosphate => PGP(18:0/22:5(4Z,7Z,10Z,13Z,16Z)) + Cytidine monophosphate; catalyst: CDP-diacylglycerol--glycerol-3-phosphate 3-phosphatidyltransferase, mitochondrial (PGS1)

References
PMID 16678169, PMID 21173190, PMID 22409430, PMID 16460752, PMID 24549054, PMID 7772607, PMID 14702039, PMID 17974005